Path2Models BMID000000141367: Reactions with no subsystem (part 1 of 3)
Organism: Methanobrevibacter ruminantium (strain ATCC 35063 / DSM 1093 / JCM 13430 / M1)
349 reactions and 309 genes.

reaction | equation | compartment | EC | gene rule | PMID
hydrogen:ferredoxin oxidoreductase | 2 H(+) + reduced ferredoxin ⇌ oxidized ferredoxin + H2 | intracellular | 1.12.7.2, 1.12.99.- | MRU_RS10005 [mru_1998] or ehbP [mru_1999] or MRU_RS10015 [mru_2000] or MRU_RS10020 [mru_2001] or MRU_RS10025 [mru_2002] or MRU_RS10030 [mru_2003] or MRU_RS10035 [mru_2004] or MRU_RS10040 [mru_2005] or MRU_RS10045 [mru_2006] or MRU_RS10050 [mru_2007] or MRU_RS10055 [mru_2008] or ehbF [mru_2009] or MRU_RS10065 [mru_2010] or MRU_RS10070 [mru_2011] or MRU_RS12005 [mru_2012] or MRU_RS10080 [mru_2013] or MRU_RS10085 [mru_2014] or MRU_RS06970 [mru_1394] or MRU_RS06975 [mru_1396] or MRU_RS06980 [mru_1397] or MRU_RS06985 [mru_1398] or MRU_RS06990 [mru_1399] or MRU_RS06995 [mru_1400] or MRU_RS07000 [mru_1401] or mru_1402 or MRU_RS07010 [mru_1403] or MRU_RS07015 [mru_1404] or MRU_RS07020 [mru_1405] or MRU_RS07025 [mru_1406] or MRU_RS07030 [mru_1407] or MRU_RS07035 [mru_1408] or MRU_RS07040 [mru_1409] or MRU_RS07045 [mru_1410] or ehaB [mru_1411] or ehaA [mru_1412] or MRU_RS09550 [mru_1908] or MRU_RS10435 [mru_2076] or MRU_RS09540 [mru_1906] or MRU_RS09545 [mru_1907] | -
MNXR61480_i | CO(2) + 2 reduced ferredoxin + succinyl-CoA ⇌ CoA + 2 oxidized ferredoxin + 2-oxoglutarate | intracellular | 1.2.7.3 | MetaCyc_GHDG_1879_MONOMER or MetaCyc_GHDG_1880_MONOMER or MetaCyc_GHDG_1882_MONOMER | -
2-Oxoglutarate dehydrogenase complex | CoA + 2-oxoglutarate + NAD(+) ⇌ NADH(2-) + CO(2) + succinyl-CoA(5-) | intracellular | 1.2.1.52, 1.2.4.2, 1.8.1.4, 2.3.1.61 | MRU_RS02395 [mru_0472] or MRU_RS09145 [mru_1826] or MRU_RS09150 [mru_1827] or MRU_RS09155 [mru_1828] or MRU_RS09160 [mru_1829] | -
pyruvate:NAD+ 2-oxidoreductase (CoA-acetylating) | CoA + pyruvate + NAD(+) ⇌ NADH(2-) + CO(2) + acetyl-CoA(4-) | intracellular | 1.2.1.-, 1.2.1.51, 1.2.4.1, 1.8.1.4, 2.3.1.12 | MRU_RS02395 [mru_0472] or porC [mru_0548] or porD [mru_0549] or porA [mru_0550] or porB [mru_0551] or MRU_RS07595 [mru_1519] or MetaCyc_GHDG_495_MONOMER | -
Tetrahydrosarcinapterin + Acetyl-CoA <=> 5-Methyl-H4SPT + CoA + CO | 5,6,7,8-tetrahydrosarcinapterin + acetyl-CoA(4-) ⇌ 5-methyltetrahydrosarcinapterin(4-) + CoA + carbon monoxide(1+) | intracellular | 2.3.1.- | MRU_RS02805 [mru_0552] | -
MNXR61984_i | H2O + acetyl-CoA(4-) + acetoacetyl-CoA ⇌ H(+) + CoA + (3S)-3-hydroxy-3-methylglutaryl-CoA(5-) | intracellular | 2.3.3.10 | MetaCyc_GHDG_1682_MONOMER | -
MNXR61852_i | H(+) + ADP + phosphate + malonyl-CoA ⇌ acetyl-CoA(4-) + ATP + bicarbonate | intracellular | 6.4.1.2 | MetaCyc_GHDG_881_MONOMER | -
R07641 | 2 H(+) + carbamoyl phosphate(2-) + 2 ADP + phosphate ⇌ NH4(+) + 2 ATP + bicarbonate | intracellular | 6.3.4.16, 6.3.5.5 | MetaCyc_GHDG_1838_MONOMER or MetaCyc_GHDG_1839_MONOMER | -
MNXR6776_i | oxaloacetate + phosphate ⇌ bicarbonate + phosphoenolpyruvate | intracellular | 4.1.1.31 | - | -
MNXR62044_i | H2O + N-acetyl-alpha-D-mannosamine + phosphoenolpyruvate ⇌ phosphate + N-acetylneuraminate | intracellular | 2.5.1.56 | MetaCyc_GHDG_1931_MONOMER | -
MNXR63849_i | H(+) + diphosphate(3-) + CMP-N-acetyl-beta-neuraminate ⇌ CTP(3-) + N-acetylneuraminate | intracellular | 2.7.7.43 | MetaCyc_GHDG_1929_MONOMER | -
MNXR61939_i | H(+) + H(+) + a dolichyl phosphate + CDP ⇌ CTP(3-) + a dolichol | intracellular | 2.7.1.108 | MetaCyc_GHDG_456_MONOMER | -
CTP:N-acylneuraminate cytidylyltransferase | diphosphate(3-) + CMP-N-acyl-beta-neuraminate ⇌ N-acylneuraminate + CTP(3-) | intracellular | 2.7.7.43 | MetaCyc_GHDG_1929_MONOMER | -
Cystathionine L-homocysteine-lyase (deaminating) | H2O + cystathionine ⇌ homocysteine zwitterion + NH4(+) + pyruvate | intracellular | 4.4.1.8 | MRU_RS09710 [mru_1940] | -
MNXR24226_i | H(+) + NH4(+) ⇌ NH4(+) | intracellular | - | - | -
MNXR20805_i | 4 H2O + 4-aminobenzoate ⇌ H(+) + NH4(+) + (-)-3-dehydroquinate | intracellular | - | - | -
MNXR37090_i | ADP + phosphate + diphthamide in eEF-2 ⇌ diphthine in eEF-2 + NH4(+) + ATP | intracellular | 6.3.1.14 | - | -
MNXR21425_i | H(+) + diphthine in eEF-2 + S-adenosyl-L-homocysteine ⇌ S-adenosyl-L-methionine + 2-[3-carboxy-3-(dimethylammonio)propyl]-L-histidine in eEF-2 | intracellular | 2.1.1.98 | MetaCyc_GHDG_1811_MONOMER | -
MNXR21426_i | H(+) + S-adenosyl-L-homocysteine + 2-[3-carboxy-3-(dimethylammonio)propyl]-L-histidine in eEF-2 ⇌ S-adenosyl-L-methionine + 2-[3-carboxy-3-(methylammonio)propyl]-L-histidine in eEF-2 | intracellular | 2.1.1.98 | MetaCyc_GHDG_1811_MONOMER | -
MNXR37393_i | H(+) + S-adenosyl-L-homocysteine + 2-[3-carboxy-3-(methylammonio)propyl]-L-histidine in eEF-2 ⇌ S-adenosyl-L-methionine + 2-(3-carboxy-3-aminopropyl)-L-histidine in eEF-2 | intracellular | 2.1.1.98 | MetaCyc_GHDG_1811_MONOMER | -
MNXR49457_i | H(+) + 5'-S-methyl-5'-thioadenosine + 2-(3-carboxy-3-aminopropyl)-L-histidine in eEF-2 ⇌ S-adenosyl-L-methionine + an L-histidine in eEF-2 | intracellular | - | MetaCyc_GHDG_168_MONOMER | -
MNXR20802_i | 2 S-adenosyl-L-homocysteine + dihydromethanopterin ⇌ demethylated 7,8-dihydromethanopterin + 2 S-adenosyl-L-methionine | intracellular | - | - | -
MNXR20790_i | diphosphate(3-) + demethylated 7,8-dihydromethanopterin ⇌ 7,8-H2pterin-6-ylmethyl-l-(4-aminophenyl)-1-deoxy-5-[1-α -D- ribofuranosyl triphosphate]-D-ribitol + (R)-2-hydroxyglutarate | intracellular | - | - | -
MNXR20789_i | 7,8-H2pterin-6-ylmethyl-l-(4-aminophenyl)-1-deoxy-5-[1-α -D- ribofuranosyl 5-phosphate]-D-ribitol + ATP ⇌ 7,8-H2pterin-6-ylmethyl-l-(4-aminophenyl)-1-deoxy-5-[1-α -D- ribofuranosyl triphosphate]-D-ribitol + AMP | intracellular | - | - | -
MNXR32316_i | H(+) + S-adenosyl-L-homocysteine + acetate + precorrin-6A ⇌ precorrin-5(8-) + S-adenosyl-L-methionine + H2O | intracellular | 2.1.1.152 | - | -
MNXR4115_i | H(+) + precorrin-3A(7-) + S-adenosyl-L-homocysteine ⇌ S-adenosyl-L-methionine + precorrin-2(7-) | intracellular | 2.1.1.130 | MetaCyc_GHDG_920_MONOMER | -
MNXR6043_i | S-adenosyl-L-homocysteine + precorrin-2(7-) ⇌ S-adenosyl-L-methionine + precorrin-1(8-) | intracellular | 2.1.1.107 | MetaCyc_GHDG_1577_MONOMER | -
S-adenosyl-L-methionine:uroporphyrinogen-III C-methyltransferase | H(+) + S-adenosyl-L-homocysteine + precorrin-1(8-) ⇌ S-adenosyl-L-methionine + uroporphyrinogen III(8-) | intracellular | 2.1.1.107 | MetaCyc_GHDG_1577_MONOMER | -
RXN-13826 | precorrin-7: C44H52N4O14 + S-adenosyl-L-methionine ⇌ precorrin-8X(7-) + S-adenosyl-L-homocysteine + 2 H(+) | intracellular | - | MetaCyc_GHDG_926_MONOMER or MetaCyc_GHDG_1310_MONOMER | -
RXN-13824 | precorrin-6B + S-adenosyl-L-methionine ⇌ precorrin-7: C44H52N4O14 + S-adenosyl-L-homocysteine + CO(2) + 3 H(+) | intracellular | - | MetaCyc_GHDG_926_MONOMER or MetaCyc_GHDG_1310_MONOMER | -
R02961 | H(+) + DNA-6-Methyl-Amino-Purines + S-adenosyl-L-homocysteine ⇌ DNA-Adenines + S-adenosyl-L-methionine | intracellular | 2.1.1.72 | MetaCyc_GHDG_963_MONOMER | -
MNXR37817_i | S-adenosyl-L-homocysteine + cobalt-precorrin-5A ⇌ S-adenosyl-L-methionine + cobalt-precorrin-4 | intracellular | 2.1.1.133 | MetaCyc_GHDG_922_MONOMER | -
MNXR37816_i | H(+) + S-adenosyl-L-methionine + cobalt-precorrin-3 ⇌ S-adenosyl-L-homocysteine + cobalt-precorrin-4 | intracellular | 2.1.1.131 | MetaCyc_GHDG_924_MONOMER or MetaCyc_GHDG_2274_MONOMER | -
MNXR37815_i | H(+) + S-adenosyl-L-homocysteine + cobalt-precorrin-3 ⇌ S-adenosyl-L-methionine + cobalt-precorrin-2 | intracellular | 2.1.1.151 | MetaCyc_GHDG_920_MONOMER | -
MNXR63613_i | 4 H(+) + cobalt-precorrin-2 ⇌ precorrin-2(7-) + Co(2+) | intracellular | 4.99.1.3 | MetaCyc_GHDG_929_MONOMER | -
MNXR61936_i | 2 H(+) + NADH(2-) + sirohydrochlorin ⇌ H(+) + precorrin-2(7-) + NAD(+) | intracellular | 1.3.1.76 | MetaCyc_GHDG_1905_MONOMER | -
MNXR5286_i | H(+) + 2 S-adenosyl-L-homocysteine + precorrin-2(7-) ⇌ 2 S-adenosyl-L-methionine + uroporphyrinogen III(8-) | intracellular | 2.1.1.107 | MetaCyc_GHDG_1577_MONOMER | -
MNXR62590_i | H(+) + N2-dimethylguanine10 in tRNA + S-adenosyl-L-homocysteine ⇌ S-adenosyl-L-methionine + an N2-methylguanine10 in tRNA | intracellular | - | MetaCyc_GHDG_2013_MONOMER | -
MNXR57538_i | H(+) + S-adenosyl-L-homocysteine + an N2-methylguanine10 in tRNA ⇌ S-adenosyl-L-methionine + a guanine10 in tRNA | intracellular | 2.1.1.214 | - | -
MNXR57535_i | 2 H(+) + N2-dimethylguanine10 in tRNA + 2 S-adenosyl-L-homocysteine ⇌ 2 S-adenosyl-L-methionine + a guanine10 in tRNA | intracellular | 2.1.1.213 | MetaCyc_GHDG_2013_MONOMER | -
MNXR36765_i | 2 H(+) + precorrin-4(8-) + S-adenosyl-L-homocysteine ⇌ S-adenosyl-L-methionine + precorrin-3B | intracellular | 2.1.1.131 | MetaCyc_GHDG_924_MONOMER or MetaCyc_GHDG_2274_MONOMER | -
MNXR37261_i | H2O + NAD(+) + precorrin-3B ⇌ H(+) + NADH(2-) + precorrin-3A(7-) + dioxygen | intracellular | 1.14.13.83 | - | -
(1R,2S)-1-hydroxybutane-1,2,4-tricarboxylate:NAD+ oxidoreductase (decarboxylating) | H(+) + NADH(2-) + oxalo-glutarate ⇌ NAD(+) + (1R,2S)-homoisocitrate | intracellular | 1.1.1.155, 1.1.1.87 | aksF [mru_1033] | -
(R)-2-hydroxybutane-1,2,4-tricarboxylate hydro-lyase [(1R,2S)-1-hydroxybutane-1,2,4-tricarboxylate-forming] | (1R,2S)-homoisocitrate ⇌ (2R)-homocitrate | intracellular | 4.2.1.114 | hacA [mru_0384] | -
RXN-13158.c | NAD(+) + (2R,3S)-3-isopropylmalate(2-) ⇌ NADH(2-) + CO(2) + 4-methyl-2-oxopentanoate | intracellular | 1.1.1.85 | MRU_RS00525 [mru_0103] or MetaCyc_GHDG_104_MONOMER | -
2-oxoglutarate:[dihydrolipoyllysine-residue succinyltransferase]-lipoyllysine 2-oxidoreductase (decarboxylating, acceptor-succinylating) | 2 H(+) + 2-oxoglutarate + Enzyme N6-(lipoyl)lysine ⇌ CO(2) + [Dihydrolipoyllysine-residue succinyltransferase] S-succinyldihydrolipoyllysine | intracellular | 1.2.4.2 | MRU_RS02395 [mru_0472] or MRU_RS09145 [mru_1826] or MRU_RS09150 [mru_1827] or MRU_RS09155 [mru_1828] or MRU_RS09160 [mru_1829] | -
R09094 | H(+) + formate ⇌ CO(2) + H2 | intracellular | - | fdhF [mru_0333] or MRU_RS01715 [mru_0334] or MRU_RS10425 [mru_2074] or MRU_RS10430 [mru_2075] or MetaCyc_GHDG_578_MONOMER | -
(1R,2S)-1-hydroxybutane-1,2,4-tricarboxylate:NAD+ oxidoreductase (decarboxylating) | H(+) + oxalo-glutarate ⇌ CO(2) + 2-oxoadipate(2-) | intracellular | 1.1.1.87 | aksF [mru_1033] | -
MNXR63289_i | H(+) + 2-acetyllactate + an oxidized electron acceptor ⇌ CO(2) + butane-2,3-dione + AH2 | intracellular | - | - | -
succinate:acceptor oxidoreductase | AH2 + fumarate(2-) ⇌ succinate(2-) + an oxidized electron acceptor | intracellular | 1.3.99.1 | tfrA [mru_0088] or tfrB [mru_0655] or MetaCyc_GHDG_685_MONOMER | -
MNXR62132_i | 2 H(+) + 5,6,7,8-tetrahydromethanopterin(3-) + 2 an oxidized electron acceptor ⇌ 2 AH2 + dihydromethanopterin | intracellular | - | - | -
NADH:acceptor oxidoreductase | H(+) + NADH(2-) + an oxidized electron acceptor ⇌ AH2 + NAD(+) | intracellular | 1.6.99.3, 1.6.99.5 | MetaCyc_GHDG_993_MONOMER | -
MNXR62090_i | H(+) + AH2 + 2-(sulfomethyl)thiazolidine-4-carboxylate ⇌ sulfoethylcysteine + an oxidized electron acceptor | intracellular | - | - | -
MNXR62000_i | pyruvate + AH2 ⇌ (S)-lactate + an oxidized electron acceptor | intracellular | - | - | -
MNXR54908_i | H(+) + (S)-lactate + GTP ⇌ H(+) + (2S)-2-phospholactate + GDP(2-) | intracellular | - | - | -
Itaconate:CoA ligase (GDP-forming) | H(+) + CoA + itaconate(2-) + GTP ⇌ itaconyl-CoA(5-) + GDP(2-) + phosphate | intracellular | 6.2.1.4 | MetaCyc_GHDG_1877_MONOMER | -
MNXR64188_i | H(+) + CoA + succinate(2-) + GTP ⇌ GDP(2-) + phosphate + succinyl-CoA | intracellular | 6.2.1.4 | MetaCyc_GHDG_1126_MONOMER or MetaCyc_GHDG_1877_MONOMER | -
MNXR64187_i | ADP + phosphate + succinyl-CoA ⇌ CoA + succinate(2-) + ATP | intracellular | 6.2.1.5 | MetaCyc_GHDG_1126_MONOMER or MetaCyc_GHDG_1877_MONOMER | -
MNXR52112_i | succinate(2-) + a menaquinone ⇌ a menaquinol + fumarate(2-) | intracellular | 1.3.5.4 | MetaCyc_GHDG_89_MONOMER | -
MNXR22505_i | L-canavanine + fumarate(2-) ⇌ canavaninosuccinate | intracellular | 4.3.2.1 | MetaCyc_GHDG_1512_MONOMER | -
MNXR20784_i | H(+) + canavaninosuccinate + diphosphate(3-) + AMP ⇌ O-ureidohomoserine + ATP + L-aspartate(1-) | intracellular | 6.3.4.5 | MetaCyc_GHDG_2070_MONOMER | -
MNXR20684_i | H(+) + 2 H2O + hydrogen peroxide + quinolinate(2-) + phosphate ⇌ dioxygen + L-aspartate(1-) + glycerone phosphate | intracellular | - | MetaCyc_GHDG_645_MONOMER | -
MNXR23444_i | H(+) + NADH(2-) + FMNH2 + dioxygen ⇌ 5,6-dimethylbenzimidazole + D-erythrose 4-phosphate(2-) + unknown + NAD(+) | intracellular | 1.14.99.40 | - | -
L-Histidinol:NAD+ oxidoreductase | 3 H(+) + 2 NADH(2-) + L-histidine zwitterion ⇌ L-histidinol(1+) + H2O + 2 NAD(+) | intracellular | 1.1.1.23 | hisD [mru_1015] or MetaCyc_GHDG_1050_MONOMER | -
MNXR63378_i | NADH(2-) + CO(2) + 2-oxobutanoate ⇌ β-methyl-D-malate + NAD(+) | intracellular | - | MetaCyc_GHDG_104_MONOMER | -
MNXR19554_i | H2O + nicotinamide + ADP ribose 1'',2''-cyclic phosphate + an uncharged tRNA ⇌ NAD(+) + a 2'-phospho-[ligated tRNA] | intracellular | 2.7.1.160 | - | -
MNXR21892_i | diphosphate(3-) + AMP + a 2'-phospho-[ligated tRNA] ⇌ a 5' half-tRNA molecule with a 2',3' cyclic phosphate on its 3' end + ATP + a 3' half-tRNA molecule with a hydroxyl on its 5' end | intracellular | 6.5.1.- | - | -
MNXR19678_i | a polycistronic tRNA precursor ⇌ a 5' half-tRNA molecule with a 2',3' cyclic phosphate on its 3' end + a tRNA intron + a 3' half-tRNA molecule with a hydroxyl on its 5' end | intracellular | 3.1.27.9 | MetaCyc_GHDG_1531_MONOMER | -
MNXR24190_i | a 3' half-tRNA molecule with a hydroxyl on its 5' end ⇌ a ligated tRNA | intracellular | 6.5.1.- | MetaCyc_GHDG_1031_MONOMER | -
[eIF5A-precursor]-deoxyhypusine:NAD+ oxidoreductase | H(+) + NADH(2-) + an [eIF5A-precursor]-N-(4-aminobutylidene)-lysine ⇌ an [eIF5A-precursor]-deoxyhypusine + NAD(+) | intracellular | 2.5.1.46 | MetaCyc_GHDG_1088_MONOMER | -
MNXR19533_i | H(+) + an [eIF5A-precursor]-deoxyhypusine + propane-1,3-diamine ⇌ spermidine(3+) + an [eIF5A-precursor]-lysine | intracellular | 2.5.1.46 | MetaCyc_GHDG_1088_MONOMER | -
MNXR62977_i | an [eIF5A-precursor]-lysine + a [protein]-N-(4-aminobutylidene)-lysine ⇌ a [protein]-L-lysine + an [eIF5A-precursor]-N-(4-aminobutylidene)-lysine | intracellular | - | MetaCyc_GHDG_1088_MONOMER | -
MNXR62976_i | H(+) + propane-1,3-diamine + a [protein]-N-(4-aminobutylidene)-lysine ⇌ N-[(E)-4-ammoniobutylidene]propane-1,3-diaminium + a [protein]-L-lysine | intracellular | - | MetaCyc_GHDG_1088_MONOMER | -
spermidine:NAD+ oxidoreductase | H(+) + NADH(2-) + N-[(E)-4-ammoniobutylidene]propane-1,3-diaminium ⇌ spermidine(3+) + NAD(+) | intracellular | 2.5.1.46 | MetaCyc_GHDG_1088_MONOMER | -
(S)-Propane-1,2-diol:NAD+ oxidoreductase | H(+) + NADH(2-) + (S)-lactaldehyde ⇌ (S)-propane-1,2-diol + NAD(+) | intracellular | 1.1.1.77 | - | -
MNXR61443_i | H(+) + NADH(2-) + 2-methylacetoacetyl-CoA(4-) ⇌ 2-methyl-3-hydroxybutyryl-CoA + NAD(+) | intracellular | 1.1.1.178 | - | -
MNXR64201_i | H2O + 2-methylbut-2-enoyl-CoA ⇌ 2-methyl-3-hydroxybutyryl-CoA | intracellular | 4.2.1.17 | - | -
MNXR21100_i | H(+) + NADH(2-) + 3-methoxy-4-hydroxyphenylglycolaldehyde ⇌ 3-methoxy-4-hydroxyphenylglycol + NAD(+) | intracellular | 1.1.1.1 | MetaCyc_GHDG_1092_MONOMER | -
MNXR22914_i | H(+) + NADH(2-) + 3-methylthiopropanal ⇌ 3-methylthiopropanol + NAD(+) | intracellular | 1.1.1.1 | MetaCyc_GHDG_1092_MONOMER | -
Secondary_alcohol:NAD+ oxidoreductase | H(+) + NADH(2-) + ketone ⇌ a secondary alcohol + NAD(+) | intracellular | 1.1.1.1, 1.1.1.- | MetaCyc_GHDG_1092_MONOMER | -
RXN66-478 | phytol + NAD(+) ⇌ phytenal: C20H38O + NADH(2-) + H(+) | intracellular | - | MetaCyc_GHDG_1092_MONOMER | -
MNXR22349_i | NADH(2-) + H2O ⇌ (6R)-6beta-hydroxy-1,4,5,6-tetrahydronicotinamide adenine dinucleotide | intracellular | - | - | -
MNXR22348_i | NADH(2-) + H2O ⇌ (6S)-6beta-hydroxy-1,4,5,6-tetrahydronicotinamide adenine dinucleotide | intracellular | - | - | -
3-Methylbutanol:NAD(P) oxidoreductase | H(+) + NADH(2-) + 3-methylbutanal ⇌ isoamylol + NAD(+) | intracellular | 1.1.1.1, 1.1.1.265 | MetaCyc_GHDG_1092_MONOMER | -
MNXR22689_i | H(+) + NADH(2-) + 3-indoleglycolaldehyde ⇌ NAD(+) + indole-3-glycol | intracellular | 1.1.1.1 | MetaCyc_GHDG_1092_MONOMER | -
MNXR22890_i | H(+) + NADH(2-) + isobutyraldehyde ⇌ isobutanol + NAD(+) | intracellular | 1.1.1.1 | MetaCyc_GHDG_1092_MONOMER | -
MNXR22908_i | H(+) + NADH(2-) + 2-methylbutanal ⇌ 2-methylbutan-1-ol + NAD(+) | intracellular | 1.1.1.1 | MetaCyc_GHDG_1092_MONOMER | -
MNXR21032_i | H(+) + NADH(2-) + (5-hydroxyindol-3-yl)acetaldehyde ⇌ NAD(+) + 5-hydroxytryptophol | intracellular | 1.1.1.1 | MetaCyc_GHDG_1092_MONOMER | -
MNXR22918_i | H(+) + NADH(2-) + an [apo BCAA dehydrogenase E2 protein] N6-lipoyl-L-lysine ⇌ an [apo BCAA dehydrogenase E2 protein] N6-dihydrolipoyl-L-lysine + NAD(+) | intracellular | 1.8.1.4 | - | -
MNXR37192_i | 2-methylbutanoyl-CoA + an [apo BCAA dehydrogenase E2 protein] N6-dihydrolipoyl-L-lysine ⇌ [lipoamide acyltransferase] N6-S-[2-methylbutanoyl]dihydrolipoyl-L-lysine + CoA | intracellular | 2.3.1.168 | - | -
MNXR20554_i | (S)-3-methyl-2-oxovalerate + an [apo BCAA dehydrogenase E2 protein] N6-lipoyl-L-lysine ⇌ [lipoamide acyltransferase] N6-S-[2-methylbutanoyl]dihydrolipoyl-L-lysine + CO(2) | intracellular | 1.2.4.4 | - | -
MNXR63708_i | H(+) + all-trans-Heptaprenyl diphosphate + 1,4-dihydroxy-2-naphthoate ⇌ diphosphate(3-) + CO(2) + demethylmenaquinol-7 | intracellular | 2.5.1.74 | - | -
MNXR62488_i | H(+) + menaquinol-7 + S-adenosyl-L-homocysteine ⇌ S-adenosyl-L-methionine + demethylmenaquinol-7 | intracellular | 2.1.1.163 | MetaCyc_GHDG_743_MONOMER | -
MNXR9219_i | 2 H(+) + S-adenosyl-L-methionine + cobalt-precorrin-7 ⇌ CO(2) + S-adenosyl-L-homocysteine + cobalt-precorrin-8x | intracellular | 2.1.1.196 | MetaCyc_GHDG_926_MONOMER | -
MNXR37818_i | cobalt-precorrin-8x ⇌ cobyrinate | intracellular | - | MetaCyc_GHDG_928_MONOMER | -
MNXR63614_i | 2 H2O + 2 ATP + 2 L-glutamine zwitterion + cobyrinate ⇌ 3 H(+) + 2 ADP + 2 L-glutamate + 2 phosphate + cob(II)yrinic acid a,c diamide(4-) | intracellular | 6.3.5.11 | MetaCyc_GHDG_383_MONOMER or MetaCyc_GHDG_394_MONOMER or MetaCyc_GHDG_927_MONOMER or MetaCyc_GHDG_2215_MONOMER | -
MNXR62101_i | 3 H(+) + flavin mononucleotide + 2 cob(I)yrinate a,c-diamide ⇌ FMNH2 + 2 cob(II)yrinic acid a,c diamide(4-) | intracellular | 1.16.8.1 | - | -
MNXR61748_i | a peptide + L-glutamate ⇌ a L-glutamyl peptide + H2O | intracellular | 3.4.11.7 | MetaCyc_GHDG_1153_MONOMER | -
MNXR37242_i | H(+) + ATP + NADPH + L-glutamate ⇌ L-glutamic 5-semialdehyde zwitterion + NADP(+) + ADP + phosphate | intracellular | - | MetaCyc_GHDG_542_MONOMER | -
MNXR62989_i | H(+) + NADPH + 3-oxo-docosapentaenoyl-CoA ⇌ NADP(+) + 3-hydroxy-docosapentaenoyl-CoA | intracellular | 1.1.1.100 | MetaCyc_GHDG_1066_MONOMER or MetaCyc_GHDG_1672_MONOMER | -
MNXR5632_i | H(+) + oxalatosuccinate(3-) + NADPH ⇌ D-threo-isocitrate(3-) + NADP(+) | intracellular | 1.1.1.-, 1.1.1.42 | - | -
MNXR444_i | H2O + cis-aconitate(3-) ⇌ D-threo-isocitrate(3-) | intracellular | 4.2.1.3 | MetaCyc_GHDG_2157_MONOMER | -
RXN-14047 | citrate ⇌ D-threo-isocitrate(3-) | intracellular | - | MetaCyc_GHDG_2157_MONOMER | -
MNXR3069_i | D-threo-isocitrate(3-) + NADP(+) ⇌ CO(2) + 2-oxoglutarate + NADPH | intracellular | 1.1.1.42 | MetaCyc_GHDG_1068_MONOMER | -
MNXR7076_i | H(+) + (3E)-5-oxopent-3-ene-1,2,5-tricarboxylate ⇌ CO(2) + 2-oxohept-3-enedioate | intracellular | 4.1.1.68 | MetaCyc_GHDG_7_MONOMER | -
MNXR55114_i | H(+) + 5-phosphoribosyl diphosphate + 4-aminobenzoate ⇌ diphosphate(3-) + CO(2) + 4-(β-D-ribofuranosyl)aminobenzene-5'-phosphate | intracellular | 2.4.2.- | MetaCyc_GHDG_1737_MONOMER | -
MNXR55232_i | 2-Amino-4-hydroxy-6-hydroxymethyl-7,8-dihydropteridine diphosphate + 4-(β-D-ribofuranosyl)aminobenzene-5'-phosphate ⇌ 2 H(+) + diphosphate(3-) + 7,8-H2pterin-6-yl-methyl-4-(β-D-ribofuranosyl)aminobenzene 5'-phosphate | intracellular | - | MetaCyc_GHDG_583_MONOMER | -
MNXR20786_i | 2 H(+) + 7,8-H2pterin-6-yl-methyl-4-(β-D-ribofuranosyl)aminobenzene 5'-phosphate ⇌ 7,8-H2pterin-6-ylmethyl-l-(4-aminophenyl)-1-deoxy-D-ribitol 5'-phosphate | intracellular | - | - | -
MNXR20787_i | 7,8-H2pterin-6-ylmethyl-l-(4-aminophenyl)-1-deoxy-D-ribitol 5'-phosphate + H2O ⇌ 7,8-H2pterin-6-ylmethyl-l-(4-aminophenyl)-1-deoxy-D-ribitol + phosphate | intracellular | - | - | -
MNXR62123_i | 7,8-H2pterin-6-ylmethyl-l-(4-aminophenyl)-1-deoxy-D-ribitol + 5-phosphoribosyl diphosphate ⇌ 7,8-H2pterin-6-ylmethyl-l-(4-aminophenyl)-1-deoxy-5-[1-α -D- ribofuranosyl 5-phosphate]-D-ribitol + diphosphate(3-) | intracellular | 2.4.2.- | - | -
MNXR37284_i | ATP + ribonucleotide ⇌ diphosphate(3-) + AMP + ribonucleotide | intracellular | 6.5.1.3 | MetaCyc_GHDG_1060_MONOMER | -
MNXR61937_i | diphosphate(3-) + AMP + deoxyribonucleotide ⇌ deoxyribonucleotide + ATP + (deoxynucleotides)(m) | intracellular | 6.5.1.1 | MetaCyc_GHDG_468_MONOMER | -
MNXR64146_i | diphosphate(3-) + AMP + a (R)-2-hydroxy straight chain 2,3,4-saturated fatty acyl CoA ⇌ CoA + ATP + a (R)-2-hydroxy straight chain 2,3,4-saturated fatty acid | intracellular | 6.2.1.- | - | -
MNXR36946_i | H2O + ribonucleoside triphosphate ⇌ H(+) + diphosphate(3-) + a nucleoside monophosphate | intracellular | 3.6.1.19 | MetaCyc_GHDG_2161_MONOMER | -
MNXR36846_i | DNA ⇌ DNA + a nucleoside monophosphate | intracellular | 3.1.11.2 | MetaCyc_GHDG_1149_MONOMER or MetaCyc_GHDG_1593_MONOMER | -
MNXR61637_i | H2O + single-stranded DNA ⇌ a single-stranded oligodeoxyribonucleotide + a nucleoside monophosphate | intracellular | 3.1.11.6 | MetaCyc_GHDG_844_MONOMER or MetaCyc_GHDG_845_MONOMER | -
MNXR37998_i | a tRNA precursor with a 5' extension and a long 3' trailer ⇌ a tRNA precursor with a 5' extension and a short 3' extension + a nucleoside monophosphate | intracellular | 3.1.13.1 | MetaCyc_GHDG_2191_MONOMER | -
MNXR24313_i | a polycistronic tRNA precursor ⇌ a tRNA precursor with a 5' extension and a short 3' extension + a polycistronic tRNA precursor | intracellular | 3.1.26.12 | MetaCyc_GHDG_2191_MONOMER | -